One subsystem of blankName (saracardoso/Metabolic_Models), a genome-scale metabolic model of Homo sapiens: 4034 reactions and 586 genes (part 10 of 20).

- H+ [cytosol] + Na+ [extracellular] -> H+ [extracellular] + Na+ [cytosol]. MAR05430, encoded by SLC9A3 or SLC9A1 or SLC9A2 or SLC9A5 or SLC9A4 or SLC9A9. Closed in the default model.
- K+ [cytosol] -> K+ [extracellular]. MAR05433, encoded by (ABCC8 and KCNJ8) or (ABCC9 and KCNJ8) or (ABCC8 and KCNJ11) or (ABCC9 and KCNJ11). Closed in the default model.
- 2 Na+ [extracellular] + taurolithocholate [extracellular] -> 2 Na+ [cytosol] + taurolithocholate [cytosol]. MAR05435, encoded by SLC10A1 or SLC10A2. PMID 11076396, 11819755, 17404808, 6384004. Closed in the default model.
- glycolithocholate [extracellular] + 2 Na+ [extracellular] -> glycolithocholate [cytosol] + 2 Na+ [cytosol]. MAR05436, encoded by SLC10A1 or SLC10A2. PMID 11076396, 11819755, 17404808, 6384004.
- 2 Na+ [extracellular] + tauroursodeoxycholate [extracellular] -> 2 Na+ [cytosol] + tauroursodeoxycholate [cytosol]. MAR05437, encoded by SLC10A1 or SLC10A2. PMID 11076396, 11819755, 17404808, 6384004. Closed in the default model.
- glycoursodeoxycholate [extracellular] + 2 Na+ [extracellular] -> glycoursodeoxycholate [cytosol] + 2 Na+ [cytosol]. MAR05438, encoded by SLC10A1 or SLC10A2. PMID 11076396, 11819755, 17404808, 6384004. Closed in the default model.
- bilirubin [extracellular] -> bilirubin [cytosol]. MAR05440, no gene assigned. PMID 12883891, 12856180, 11023036, 1554704, 18021224, 4553030, 793184, 8725559, 8781017, 12739169. Closed in the default model.
- citrate [extracellular] + H+ [extracellular] -> citrate [cytosol] + H+ [cytosol]. MAR05993, no gene assigned.
- citrate [extracellular] + Na+ [extracellular] -> citrate [cytosol] + Na+ [cytosol]. MAR05994, encoded by SLC13A2 or SLC13A5. Closed in the default model.
- citrate [extracellular] + 2 Na+ [extracellular] -> citrate [cytosol] + 2 Na+ [cytosol]. MAR05995, encoded by SLC13A2. Closed in the default model.
- citrate [extracellular] + 3 Na+ [extracellular] -> citrate [cytosol] + 3 Na+ [cytosol]. MAR05996, encoded by SLC7A6 or SLC13A3. PMID 12739168, 12915942. Closed in the default model.
- citrate [extracellular] + 4 Na+ [extracellular] -> citrate [cytosol] + 4 Na+ [cytosol]. MAR05997, encoded by SLC13A5. PMID 12915942. Closed in the default model.
- Na+ [extracellular] + Pi [extracellular] -> Na+ [cytosol] + Pi [cytosol]. MAR06057, encoded by SLC17A1. PMID 12811560. Closed in the default model.
- prostaglandin F2alpha [extracellular] -> prostaglandin F2alpha [cytosol]. MAR06247, encoded by SLC22A2 or SLC22A3 or SLCO2A1 or SLC22A1. PMID 12883891, 12856180, 11023036, 1554704, 18021224, 4553030, 793184, 8725559, 8781017, 12739169. Closed in the default model.
- 20-hydroxy-arachidonate [cytosol] -> 20-hydroxy-arachidonate [extracellular]. MAR06252, no gene assigned. PMID 12883891, 12856180, 11023036, 1554704, 18021224, 4553030, 793184, 8725559, 8781017, 12739169. Closed in the default model.
- prostaglandin D2 [extracellular] -> prostaglandin D2 [cytosol]. MAR06266, encoded by SLCO2A1. PMID 12883891, 12856180, 11023036, 1554704, 18021224, 4553030, 793184, 8725559, 8781017, 12739169. Closed in the default model.
- ATP [cytosol] + H2O [cytosol] + lipoic acid [extracellular] + 2 Na+ [extracellular] -> ADP [cytosol] + H+ [cytosol] + lipoic acid [cytosol] + 2 Na+ [cytosol] + Pi [cytosol]. MAR06406, encoded by SLC5A6. PMID 16415531.
- alpha-tocotrienol [cytosol] <-> alpha-tocotrienol [extracellular]. MAR06424, no gene assigned.
- gamma-tocotrienol [extracellular] -> gamma-tocotrienol [cytosol]. MAR06439, no gene assigned. Closed in the default model.
- gamma-tocotrienol [cytosol] -> gamma-tocotrienol [endoplasmic reticulum]. MAR06440, no gene assigned. Closed in the default model.
- gamma-tocopherol [cytosol] <-> gamma-tocopherol [extracellular]. MAR06462, no gene assigned.
- alpha-tocopherol [cytosol] <-> alpha-tocopherol [extracellular]. MAR06474, encoded by NPC1L1 and SCARB1.
- FAD [cytosol] <-> FAD [extracellular]. MAR06512, encoded by MTREX or PHPT1 or MTMR1 or PLPP1 or TRNT1 or MTMR2 or SGPP1 or MTMR6 or PLPP2 or PLPP3 or SGPP2. PMID 14977409, 17466261.
- hydrogen-cyanide [cytosol] <-> hydrogen-cyanide [extracellular]. MAR06516, no gene assigned.
- retinol [extracellular] -> retinol [cytosol]. MAR06628, encoded by (RBP1 and STRA6 and RBP4) or (RBP2 and STRA6 and RBP4).
- retinol [cytosol] <-> retinol [endoplasmic reticulum]. MAR06629, no gene assigned.
- benzo[a]pyrene [extracellular] -> benzo[a]pyrene [cytosol]. MAR07109, no gene assigned. Closed in the default model.
- naphthalene [extracellular] -> naphthalene [cytosol]. MAR07111, no gene assigned. Closed in the default model.
- aflatoxin B1 [extracellular] -> aflatoxin B1 [cytosol]. MAR07113, no gene assigned. Closed in the default model.
- trichloroethene [extracellular] -> trichloroethene [cytosol]. MAR07115, no gene assigned. Closed in the default model.
- bromobenzene [extracellular] -> bromobenzene [cytosol]. MAR07117, no gene assigned. Closed in the default model.
- 7,12-dimethylbenz[a]anthracene [extracellular] -> 7,12-dimethylbenz[a]anthracene [cytosol]. MAR07119, no gene assigned. Closed in the default model.
- 4-(n-nitrosomethylamino)-1-(3-pyridyl)-1-butanone [extracellular] -> 4-(n-nitrosomethylamino)-1-(3-pyridyl)-1-butanone [cytosol]. MAR07121, no gene assigned.
- 1-nitronaphthalene [extracellular] -> 1-nitronaphthalene [cytosol]. MAR07123, no gene assigned. Closed in the default model.
- 1,1-dichloroethylene [extracellular] -> 1,1-dichloroethylene [cytosol]. MAR07125, no gene assigned. Closed in the default model.
- 1,2-dibromoethane [extracellular] -> 1,2-dibromoethane [cytosol]. MAR07127, no gene assigned. Closed in the default model.
- heparan sulfate proteoglycan [Golgi apparatus] -> heparan sulfate proteoglycan [extracellular]. MAR07223, no gene assigned.
- heparan sulfate proteoglycan [extracellular] -> heparan sulfate proteoglycan [lysosome]. MAR07224, no gene assigned.
- xylitol [cytosol] <-> xylitol [extracellular]. MAR07253, no gene assigned.
- keratan sulfate I [Golgi apparatus] -> keratan sulfate I [extracellular]. MAR07372, no gene assigned. Closed in the default model.
- keratan sulfate I [extracellular] -> keratan sulfate I [lysosome]. MAR07374, no gene assigned.
- keratan sulfate II (core 2-linked) [Golgi apparatus] -> keratan sulfate II (core 2-linked) [extracellular]. MAR07453, no gene assigned. Closed in the default model.
- keratan sulfate II (core 2-linked) [extracellular] -> keratan sulfate II (core 2-linked) [lysosome]. MAR07454, no gene assigned.
- keratan sulfate II (core 4-linked) [Golgi apparatus] -> keratan sulfate II (core 4-linked) [extracellular]. MAR07482, no gene assigned. Closed in the default model.
- keratan sulfate II (core 4-linked) [extracellular] -> keratan sulfate II (core 4-linked) [lysosome]. MAR07483, no gene assigned.
- chondroitin sulfate A (GalNAc4S-GlcA) proteoglycan [Golgi apparatus] -> chondroitin sulfate A (GalNAc4S-GlcA) proteoglycan [extracellular]. MAR07499, encoded by SLC29A2. Closed in the default model.
- chondroitin sulfate A (GalNAc4S-GlcA) proteoglycan [extracellular] -> chondroitin sulfate A (GalNAc4S-GlcA) proteoglycan [lysosome]. MAR07500, no gene assigned.
- chondroitin sulfate B - dermatan sulfate (IdoA2S-GalNAc4S) proteoglycan [Golgi apparatus] -> chondroitin sulfate B - dermatan sulfate (IdoA2S-GalNAc4S) proteoglycan [extracellular]. MAR07511, no gene assigned. Closed in the default model.
- chondroitin sulfate B - dermatan sulfate (IdoA2S-GalNAc4S) proteoglycan [extracellular] -> chondroitin sulfate B - dermatan sulfate (IdoA2S-GalNAc4S) proteoglycan [lysosome]. MAR07512, no gene assigned.
- chondroitin sulfate C (GalNAc6S-GlcA) proteoglycan [Golgi apparatus] -> chondroitin sulfate C (GalNAc6S-GlcA) proteoglycan [extracellular]. MAR07523, no gene assigned. Closed in the default model.
- chondroitin sulfate C (GalNAc6S-GlcA) proteoglycan [extracellular] -> chondroitin sulfate C (GalNAc6S-GlcA) proteoglycan [lysosome]. MAR07524, no gene assigned.
- chondroitin sulfate D (GlcNAc6S-GlcA2S) proteoglycan [Golgi apparatus] -> chondroitin sulfate D (GlcNAc6S-GlcA2S) proteoglycan [extracellular]. MAR07539, no gene assigned. Closed in the default model.
- chondroitin sulfate D (GlcNAc6S-GlcA2S) proteoglycan [extracellular] -> chondroitin sulfate D (GlcNAc6S-GlcA2S) proteoglycan [lysosome]. MAR07540, no gene assigned.
- chondroitin sulfate E (GalNAc4,6diS-GlcA) proteoglycan [Golgi apparatus] -> chondroitin sulfate E (GalNAc4,6diS-GlcA) proteoglycan [extracellular]. MAR07555, no gene assigned. Closed in the default model.
- chondroitin sulfate E (GalNAc4,6diS-GlcA) proteoglycan [extracellular] -> chondroitin sulfate E (GalNAc4,6diS-GlcA) proteoglycan [lysosome]. MAR07556, no gene assigned.
- PA6 [Golgi apparatus] -> PA6 [extracellular]. MAR07579, no gene assigned.
- PA6 [extracellular] -> PA6 [lysosome]. MAR07581, no gene assigned. Closed in the default model.
- n2m2nmasn [Golgi apparatus] <-> n2m2nmasn [extracellular]. MAR07583, no gene assigned.
- n2m2nmasn [extracellular] -> n2m2nmasn [lysosome]. MAR07584, no gene assigned.
- 2-acetyl-1-alkyl-sn-glycero-3-phosphocholine [cytosol] <-> 2-acetyl-1-alkyl-sn-glycero-3-phosphocholine [extracellular]. MAR07608, no gene assigned.
- 1-organyl-2-lyso-sn-glycero-3-phosphocholine [cytosol] -> 1-organyl-2-lyso-sn-glycero-3-phosphocholine [extracellular]. MAR07609, no gene assigned. Closed in the default model.
- 3 5-hydroxy-L-tryptophan [cytosol] + 2 ATP [cytosol] + 2 H2O [cytosol] -> 3 5-hydroxy-L-tryptophan [extracellular] + 2 ADP [cytosol] + 2 H+ [cytosol] + 2 Pi [cytosol]. MAR07634, encoded by SLC18A1 or SLC18A2.
- 3 adrenaline [cytosol] + 2 ATP [cytosol] + 2 H2O [cytosol] -> 2 ADP [cytosol] + 3 adrenaline [extracellular] + 2 H+ [cytosol] + 2 Pi [cytosol]. MAR07635, encoded by SLC18A1 or SLC18A2.
- 1-methylnicotinamide [cytosol] + ATP [cytosol] + H2O [cytosol] -> 1-methylnicotinamide [extracellular] + ADP [cytosol] + H+ [cytosol] + Pi [cytosol]. MAR07679, no gene assigned. Closed in the default model.
- 1-methylnicotinamide [cytosol] <-> 1-methylnicotinamide [extracellular]. MAR09618, encoded by SLC22A2 or SLC22A1.
- cys-gly [extracellular] + 2 H+ [extracellular] -> cys-gly [cytosol] + 2 H+ [cytosol]. MAR07680, encoded by SLC15A1 or SLC15A2. Closed in the default model.
- PNP [cytosol] -> PNP [extracellular]. MAR07690, no gene assigned. Closed in the default model.
- ATP [cytosol] + cAMP [cytosol] + H2O [cytosol] -> ADP [cytosol] + cAMP [extracellular] + H+ [cytosol] + Pi [cytosol]. MAR07691, encoded by ABCC5 or ABCC11 or ABCC4.
- ATP [cytosol] + cGMP [cytosol] + H2O [cytosol] -> ADP [cytosol] + cGMP [extracellular] + H+ [cytosol] + Pi [cytosol]. MAR07692, encoded by ABCC5 or ABCC11 or ABCC4.
- heme [cytosol] -> heme [extracellular]. MAR07735, encoded by SLC46A1. PMID 17129779. Closed in the default model.
- NAD+ [cytosol] -> NAD+ [extracellular]. MAR07774, no gene assigned.
- ADP [cytosol] -> ADP [extracellular]. MAR07781, no gene assigned.
- CTP [cytosol] -> CTP [extracellular]. MAR07787, no gene assigned. Closed in the default model.
- CO [cytosol] <-> CO [extracellular]. MAR07798, no gene assigned.
- ethanolamine [cytosol] <-> ethanolamine [extracellular]. MAR07896, no gene assigned.
- ITP [cytosol] <-> ITP [extracellular]. MAR07898, no gene assigned.
- dITP [cytosol] <-> dITP [extracellular]. MAR07900, no gene assigned.
- malonate [cytosol] -> malonate [extracellular]. MAR07903, no gene assigned. Closed in the default model.
- Na+ [extracellular] + selenate [extracellular] -> Na+ [cytosol] + selenate [cytosol]. MAR07904, encoded by SLC13A1.
- ADP-ribose [cytosol] <-> ADP-ribose [extracellular]. MAR07905, encoded by CD38.
- dihydroneopterin [cytosol] -> dihydroneopterin [extracellular]. MAR07906, no gene assigned. Closed in the default model.
- 6beta-hydroxytestosterone [cytosol] -> 6beta-hydroxytestosterone [extracellular]. MAR07961, no gene assigned. Closed in the default model.
- ATP [cytosol] + estrone-glucuronide [cytosol] + H2O [cytosol] -> ADP [cytosol] + estrone-glucuronide [extracellular] + H+ [cytosol] + Pi [cytosol]. MAR07964, encoded by ABCC3. Closed in the default model.
- androsterone-glucuronide [cytosol] + ATP [cytosol] + H2O [cytosol] -> ADP [cytosol] + androsterone-glucuronide [extracellular] + H+ [cytosol] + Pi [cytosol]. MAR07967, encoded by ABCC1.
- 5alpha-dihydrotestosterone-sulfate [cytosol] -> 5alpha-dihydrotestosterone-sulfate [extracellular]. MAR07975, no gene assigned. Closed in the default model.
- testosterone sulfate [cytosol] -> testosterone sulfate [extracellular]. MAR07979, no gene assigned. Closed in the default model.
- ATP [cytosol] + etiocholan-3alpha-ol-17-one 3-glucuronide [cytosol] + H2O [cytosol] -> ADP [cytosol] + etiocholan-3alpha-ol-17-one 3-glucuronide [extracellular] + H+ [cytosol] + Pi [cytosol]. MAR07982, encoded by ABCC1.
- 16-glucuronide-estriol [cytosol] + ATP [cytosol] + H2O [cytosol] -> 16-glucuronide-estriol [extracellular] + ADP [cytosol] + H+ [cytosol] + Pi [cytosol]. MAR07986, encoded by ABCC1.
- 5alpha-dihydrotestosterone-glucuronide [cytosol] + ATP [cytosol] + H2O [cytosol] -> 5alpha-dihydrotestosterone-glucuronide [extracellular] + ADP [cytosol] + H+ [cytosol] + Pi [cytosol]. MAR07990, encoded by ABCC1.
- vitamin D2 [cytosol] <-> vitamin D2 [extracellular]. MAR07994, no gene assigned.
- 25-hydroxyvitamin D2 [cytosol] <-> 25-hydroxyvitamin D2 [extracellular]. MAR07997, no gene assigned.
- calcidiol [cytosol] <-> calcidiol [extracellular]. MAR08010, no gene assigned.
- [protein]-L-lysine [cytosol] -> [protein]-L-lysine [extracellular]. MAR08023, no gene assigned. Closed in the default model.
- [protein]-L-lysine [extracellular] -> [protein]-L-lysine [nucleus]. Peptide (Lysine) Nuclear Transport via Diffusion (EC 3.1.4.17), no gene assigned. Closed in the default model.
- [protein]-L-lysine [cytosol] <-> [protein]-L-lysine [nucleus]. MAR08024, no gene assigned.
- debrisoquin [cytosol] <-> debrisoquin [extracellular]. MAR08031, encoded by SLC22A2.
- 4-hydroxy-debrisoquine [cytosol] <-> 4-hydroxy-debrisoquine [extracellular]. MAR08033, no gene assigned.
- 4-nitrocatechol [cytosol] -> 4-nitrocatechol [extracellular]. MAR08035, no gene assigned. Closed in the default model.
- coumarin [cytosol] -> coumarin [extracellular]. MAR08039, no gene assigned. Closed in the default model.
- umbelliferone [cytosol] -> umbelliferone [extracellular]. MAR08041, no gene assigned. Closed in the default model.
- antipyrine [cytosol] <-> antipyrine [extracellular]. MAR08042, no gene assigned.
- edaravone [cytosol] <-> edaravone [extracellular]. MAR08044, no gene assigned.
- omeprazole [cytosol] <-> omeprazole [extracellular]. MAR08045, no gene assigned.
- 5-hydroxy-omeprazole [cytosol] <-> 5-hydroxy-omeprazole [extracellular]. MAR08047, no gene assigned.
- paclitaxel [cytosol] -> paclitaxel [extracellular]. MAR08048, no gene assigned. Closed in the default model.
- 6-hydroxypaclitaxel [cytosol] -> 6-hydroxypaclitaxel [extracellular]. MAR08050, no gene assigned. Closed in the default model.
- tolbutamide [cytosol] -> tolbutamide [extracellular]. MAR08051, no gene assigned. Closed in the default model.
- 4-hydroxy-tolbutamide [cytosol] -> 4-hydroxy-tolbutamide [extracellular]. MAR08053, no gene assigned. Closed in the default model.
- nifedipine [cytosol] -> nifedipine [extracellular]. MAR08054, no gene assigned. Closed in the default model.
- hydroxy-nifedipine [cytosol] -> hydroxy-nifedipine [extracellular]. MAR08056, no gene assigned. Closed in the default model.
- ebastine [cytosol] -> ebastine [extracellular]. MAR08057, no gene assigned. Closed in the default model.
- hydroxylated-ebastine [cytosol] -> hydroxylated-ebastine [extracellular]. MAR08061, no gene assigned. Closed in the default model.
- deoxyribose [cytosol] <-> deoxyribose [extracellular]. MAR08073, no gene assigned.
- 2-methylcitrate [cytosol] <-> 2-methylcitrate [extracellular]. MAR08079, no gene assigned.
- 3,4-dihydroxyphenylethyleneglycol [cytosol] <-> 3,4-dihydroxyphenylethyleneglycol [extracellular]. MAR08080, no gene assigned.
- norepinephrine sulfate [cytosol] -> norepinephrine sulfate [extracellular]. MAR08095, no gene assigned.
- 4-nitrophenyl-sulfate [cytosol] -> 4-nitrophenyl-sulfate [extracellular]. MAR08101, no gene assigned. Closed in the default model.
- 4-pyridoxate [cytosol] + ATP [cytosol] + H2O [cytosol] -> 4-pyridoxate [extracellular] + ADP [cytosol] + H+ [cytosol] + Pi [cytosol]. MAR08103, no gene assigned.
- 5-alpha-dihydrotestosterone [cytosol] <-> 5-alpha-dihydrotestosterone [extracellular]. MAR08104, no gene assigned.
- gal-glcnac-gal-globoside [cytosol] -> gal-glcnac-gal-globoside [extracellular]. MAR08154, no gene assigned. Closed in the default model.
- sialyl(1,3)-sialyl(2,6)-galactosylgloboside [cytosol] -> sialyl(1,3)-sialyl(2,6)-galactosylgloboside [extracellular]. MAR08158, no gene assigned. Closed in the default model.
- sialyl(2,3)-sialyl(2,6)-galactosylgloboside [cytosol] -> sialyl(2,3)-sialyl(2,6)-galactosylgloboside [extracellular]. MAR08161, no gene assigned. Closed in the default model.
- disialylgalactosylgloboside [cytosol] -> disialylgalactosylgloboside [extracellular]. MAR08164, no gene assigned. Closed in the default model.
- digalactosylceramidesulfate [cytosol] <-> digalactosylceramidesulfate [extracellular]. MAR08214, no gene assigned.
- fucosyl-galactosylgloboside [cytosol] -> fucosyl-galactosylgloboside [extracellular]. MAR08223, no gene assigned. Closed in the default model.
- acetyl-CoA [cytosol] <-> acetyl-CoA [Golgi apparatus]. MAR08225, encoded by SLC33A1.
- 9-O-acetylated-GD3 [cytosol] <-> 9-O-acetylated-GD3 [extracellular]. MAR08229, no gene assigned.
- 9-O-acetylated-GT3 [cytosol] <-> 9-O-acetylated-GT3 [extracellular]. MAR08231, no gene assigned.
- sphinganine-1-phosphate [cytosol] <-> sphinganine-1-phosphate [extracellular]. MAR08240, no gene assigned.
- sphingosylphosphorylcholine [cytosol] -> sphingosylphosphorylcholine [extracellular]. MAR08247, no gene assigned. Closed in the default model.
- galgalgalthcrm heparan sulfate [cytosol] -> galgalgalthcrm heparan sulfate [extracellular]. MAR08253, no gene assigned. Closed in the default model.
- fucacgalfucgalacglcgalgluside heparan sulfate [cytosol] -> fucacgalfucgalacglcgalgluside heparan sulfate [extracellular]. MAR08266, no gene assigned. Closed in the default model.
- fucgalfucgalacglcgalgluside heparan sulfate [cytosol] -> fucgalfucgalacglcgalgluside heparan sulfate [extracellular]. MAR08270, no gene assigned. Closed in the default model.
- glycolipid [cytosol] -> glycolipid [extracellular]. MAR08273, no gene assigned. Closed in the default model.
- galfuc12gal14acglcgalgluside heparan sulfate [cytosol] -> galfuc12gal14acglcgalgluside heparan sulfate [extracellular]. MAR08283, no gene assigned. Closed in the default model.
- type III A glycolipid [cytosol] -> type III A glycolipid [extracellular]. MAR08290, no gene assigned. Closed in the default model.
- type IIIAb [cytosol] -> type IIIAb [extracellular]. MAR08297, no gene assigned. Closed in the default model.
- galfucgalacglcgal14acglcgalgluside heparan sulfate [cytosol] -> galfucgalacglcgal14acglcgalgluside heparan sulfate [extracellular]. MAR08300, no gene assigned. Closed in the default model.
- galgalfucfucgalacglcgalacglcgal14acglcgalgluside heparan sulfate [cytosol] -> galgalfucfucgalacglcgalacglcgal14acglcgalgluside heparan sulfate [extracellular]. MAR08304, no gene assigned. Closed in the default model.
- fucfucfucgalacglc13galacglcgal14acglcgalgluside heparan sulfate [cytosol] <-> fucfucfucgalacglc13galacglcgal14acglcgalgluside heparan sulfate [extracellular]. MAR08311, no gene assigned.
- fucfuc132galacglcgal14acglcgalgluside heparan sulfate [cytosol] -> fucfuc132galacglcgal14acglcgalgluside heparan sulfate [extracellular]. MAR08313, no gene assigned. Closed in the default model.
- fucfucfucgalacglcgal14acglcgalgluside heparan sulfate [cytosol] -> fucfucfucgalacglcgal14acglcgalgluside heparan sulfate [extracellular]. MAR08315, no gene assigned. Closed in the default model.
- IV3Neu5Ac,III4Fuc-Lc4Cer [cytosol] <-> IV3Neu5Ac,III4Fuc-Lc4Cer [extracellular]. MAR08321, no gene assigned.
- lacto-N-fucopentaosyl-III-ceramide [cytosol] -> lacto-N-fucopentaosyl-III-ceramide [extracellular]. MAR08324, no gene assigned. Closed in the default model.
- 3,8-LD1 [cytosol] <-> 3,8-LD1 [extracellular]. MAR08329, no gene assigned.
- III3Fuc-nLc6Cer [cytosol] -> III3Fuc-nLc6Cer [extracellular]. MAR08336, no gene assigned. Closed in the default model.
- VI3NeuAc-nLc6Cer [cytosol] -> VI3NeuAc-nLc6Cer [extracellular]. MAR08339, no gene assigned. Closed in the default model.
- L-arabinose [cytosol] <-> L-arabinose [extracellular]. MAR08340, no gene assigned.
- L-arabitol [cytosol] -> L-arabitol [extracellular]. MAR08343, no gene assigned.
- chitin-component [cytosol] -> chitin-component [extracellular]. MAR08374, no gene assigned. Closed in the default model.
- H2O2 [cytosol] <-> H2O2 [extracellular]. MAR08408, no gene assigned.
- 2,6-dimethylheptanoyl-carnitine [cytosol] -> 2,6-dimethylheptanoyl-carnitine [extracellular]. MAR08420, no gene assigned. Closed in the default model.
- 1-alkyl-2-lysoglycerol-3-phosphocholine [cytosol] <-> 1-alkyl-2-lysoglycerol-3-phosphocholine [extracellular]. MAR08520, no gene assigned.
- tyramine-O-sulfate [cytosol] -> tyramine-O-sulfate [extracellular]. MAR08536, no gene assigned. Closed in the default model.
- maltodecaose [cytosol] -> maltodecaose [extracellular]. MAR08567, no gene assigned. Closed in the default model.
- maltose [cytosol] <-> maltose [extracellular]. MAR08586, encoded by SLC2A3.
- androsterone [cytosol] <-> androsterone [extracellular]. MAR08593, no gene assigned.
- limonene [cytosol] <-> limonene [extracellular]. MAR08595, no gene assigned.
- (-)-trans-carveol [cytosol] <-> (-)-trans-carveol [extracellular]. MAR08597, no gene assigned.
- perillyl alcohol [cytosol] -> perillyl alcohol [extracellular]. MAR08599, no gene assigned. Closed in the default model.
- (+)-alpha-pinene [cytosol] -> (+)-alpha-pinene [extracellular]. MAR08600, no gene assigned. Closed in the default model.
- alpha-pinene-oxide [cytosol] -> alpha-pinene-oxide [extracellular]. MAR08602, no gene assigned. Closed in the default model.
- aquacob(III)alamin [extracellular] -> aquacob(III)alamin [cytosol]. MAR08612, no gene assigned.
- cytosine [cytosol] <-> cytosine [extracellular]. MAR08636, encoded by SLC29A2.
- cortisol [cytosol] <-> cortisol [extracellular]. MAR08678, no gene assigned.
- corticosterone [cytosol] <-> corticosterone [extracellular]. MAR08679, no gene assigned.
- 3-mercaptolactate-cysteine-disulfide [cytosol] -> 3-mercaptolactate-cysteine-disulfide [extracellular]. MAR08686, no gene assigned. Closed in the default model.
- beta-carotene [cytosol] <-> beta-carotene [extracellular]. MAR08696, no gene assigned.
- dopamine-3-O-sulfate [cytosol] -> dopamine-3-O-sulfate [extracellular]. MAR08723, no gene assigned.
- 3 Na+ [extracellular] + selenate [extracellular] -> 3 Na+ [cytosol] + selenate [cytosol]. MAR08732, encoded by SLC13A1. Closed in the default model.
- D-tagatose [extracellular] -> D-tagatose [cytosol]. MAR08760, no gene assigned. Closed in the default model.
- phenylacetylglutamine [cytosol] <-> phenylacetylglutamine [extracellular]. MAR08797, no gene assigned.
- dehydroascorbic acid [cytosol] <-> dehydroascorbic acid [extracellular]. MAR08846, encoded by SLC2A3 or SLC2A1 or SLC2A4.
- 3,5,3-triiodothyronine-4-sulfate [cytosol] -> 3,5,3-triiodothyronine-4-sulfate [extracellular]. MAR08849, no gene assigned. Closed in the default model.
- ATP [cytosol] + H2O [cytosol] + testosterone glucuronide [cytosol] -> ADP [cytosol] + H+ [cytosol] + Pi [cytosol] + testosterone glucuronide [extracellular]. MAR08850, encoded by ABCC1.
- testosterone [cytosol] <-> testosterone [extracellular]. MAR08852, no gene assigned.
- 3 Na+ [extracellular] + thiosulfate [extracellular] -> 3 Na+ [cytosol] + thiosulfate [cytosol]. MAR08853, encoded by SLC13A1. Closed in the default model.
- thromboxane A2 [cytosol] <-> thromboxane A2 [extracellular]. MAR08854, no gene assigned.
- 12-hydroxydodecanoic acid [cytosol] -> 12-hydroxydodecanoic acid [extracellular]. MAR08863, no gene assigned. Closed in the default model.
- 14-hydroxytetradecanoic acid [cytosol] -> 14-hydroxytetradecanoic acid [extracellular]. MAR08864, no gene assigned. Closed in the default model.
- 16-hydroxyhexadecanoic acid [cytosol] -> 16-hydroxyhexadecanoic acid [extracellular]. MAR08865, no gene assigned. Closed in the default model.
- 19-hydroxytestosterone [cytosol] -> 19-hydroxytestosterone [extracellular]. MAR08866, no gene assigned. Closed in the default model.
- aflatoxin B1-exo-8,9-epoxide [cytosol] -> aflatoxin B1-exo-8,9-epoxide [extracellular]. MAR08869, no gene assigned. Closed in the default model.
- estradiol-17beta [cytosol] <-> estradiol-17beta [extracellular]. MAR08870, no gene assigned.
- IV3NeuAc,III3Fuc-nLc4Cer [cytosol] -> IV3NeuAc,III3Fuc-nLc4Cer [extracellular]. MAR08873, no gene assigned. Closed in the default model.
- globoside [cytosol] <-> globoside [extracellular]. MAR08878, no gene assigned.
- GD1beta [cytosol] -> GD1beta [extracellular]. MAR08881, no gene assigned. Closed in the default model.
- GD1c [cytosol] <-> GD1c [extracellular]. MAR08883, no gene assigned.
- betaine [extracellular] + 2 Na+ [extracellular] -> betaine [cytosol] + 2 Na+ [cytosol]. MAR08889, encoded by SLC6A12. Closed in the default model.
- ATP [cytosol] + H2O [cytosol] + K+ [extracellular] -> ADP [cytosol] + H+ [cytosol] + K+ [cytosol] + Pi [cytosol]. MAR08892 (EC 3.6.3.10), encoded by (ATP4A and ATP4B) or (ATP12A and ATP4B). Closed in the default model.
- glycerate [cytosol] -> glycerate [extracellular]. MAR08893, no gene assigned.
- GP1calpha [cytosol] <-> GP1calpha [extracellular]. MAR08896, no gene assigned.
- GP1c [cytosol] -> GP1c [extracellular]. MAR08898, no gene assigned. Closed in the default model.
- GQ1balpha [cytosol] <-> GQ1balpha [extracellular]. MAR08899, no gene assigned.
- GQ1b [cytosol] <-> GQ1b [extracellular]. MAR08901, no gene assigned.
- GT1a [cytosol] -> GT1a [extracellular]. MAR08903, no gene assigned. Closed in the default model.
- 4-hydroxy-17beta-estradiol [cytosol] -> 4-hydroxy-17beta-estradiol [extracellular]. MAR08905, no gene assigned. Closed in the default model.
- 4-hydroxyphenylacetate [cytosol] <-> 4-hydroxyphenylacetate [extracellular]. MAR08907, no gene assigned.
- lactose [Golgi apparatus] -> lactose [cytosol]. MAR08913, no gene assigned. Closed in the default model.
- lactose [cytosol] -> lactose [lysosome]. MAR08763, no gene assigned. Closed in the default model.
- Na+ [extracellular] + NH3 [cytosol] -> Na+ [cytosol] + NH3 [extracellular]. MAR08925, encoded by SLC9A3 or SLC9A1 or SLC9A2. Closed in the default model.
- (1R,2S)-naphthalene 1,2-oxide [cytosol] -> (1R,2S)-naphthalene 1,2-oxide [extracellular]. MAR08927, no gene assigned. Closed in the default model.
- progesterone [cytosol] <-> progesterone [extracellular]. MAR08931, no gene assigned.
- XTP [cytosol] <-> XTP [extracellular]. MAR09173, no gene assigned.
- itaconate [cytosol] -> itaconate [extracellular]. MAR09175, no gene assigned. Closed in the default model.
- estriol [cytosol] <-> estriol [extracellular]. MAR09176, no gene assigned.
- D-arginine [cytosol] <-> D-arginine [extracellular]. MAR09182, no gene assigned.
- ADP-glucose [cytosol] -> ADP-glucose [extracellular]. MAR09183, no gene assigned. Closed in the default model.
- ADP-mannose [cytosol] -> ADP-mannose [extracellular]. MAR09184, no gene assigned. Closed in the default model.
- D-ribulose [cytosol] <-> D-ribulose [extracellular]. MAR09185, no gene assigned.
- glucose-1,6-bisphosphate [cytosol] <-> glucose-1,6-bisphosphate [extracellular]. MAR09187, no gene assigned.
- hyodeoxycholate [cytosol] -> hyodeoxycholate [extracellular]. MAR09188, no gene assigned. Closed in the default model.
- glycodeoxycholate [cytosol] -> glycodeoxycholate [extracellular]. MAR09189, no gene assigned. Closed in the default model.
- adrenaline [cytosol] -> adrenaline [extracellular]. MAR09192, encoded by SLC22A2 or SLC29A4 or SLC22A1. Closed in the default model.
- agmatine [cytosol] -> agmatine [extracellular]. MAR09193, encoded by SLC22A2. Closed in the default model.
- lipoic acid [extracellular] + 2 Na+ [extracellular] -> lipoic acid [cytosol] + 2 Na+ [cytosol]. MAR09608, encoded by SLC5A6.
- Na+ [extracellular] + succinate [extracellular] -> Na+ [cytosol] + succinate [cytosol]. MAR09610, encoded by SLC13A2. Closed in the default model.
- L-iduronic acid [cytosol] -> L-iduronic acid [extracellular]. MAR09636, no gene assigned.
- 4-aminobutanal [cytosol] -> 4-aminobutanal [extracellular]. MAR09638, no gene assigned. Closed in the default model.
- alloxan [cytosol] -> alloxan [extracellular]. MAR09639, no gene assigned. Closed in the default model.
- sphingosine [cytosol] <-> sphingosine [extracellular]. MAR09641, no gene assigned.
- ADP-ribose-2-phosphate [cytosol] -> ADP-ribose-2-phosphate [extracellular]. MAR09642, no gene assigned. Closed in the default model.
- G00040 [cytosol] -> G00040 [extracellular]. MAR09643, no gene assigned. Closed in the default model.
- G00079 [cytosol] -> G00079 [extracellular]. MAR09644, no gene assigned. Closed in the default model.
- G00082 [cytosol] -> G00082 [extracellular]. MAR09645, no gene assigned. Closed in the default model.
- V3(NeuAc)2-Gb5Cer [cytosol] -> V3(NeuAc)2-Gb5Cer [extracellular]. MAR09647, no gene assigned. Closed in the default model.
- G00086 [cytosol] -> G00086 [extracellular]. MAR09651, no gene assigned. Closed in the default model.
- homovanillate [cytosol] -> homovanillate [extracellular]. MAR09652, no gene assigned. Closed in the default model.
- 4-hydroxyretinoic acid [cytosol] -> 4-hydroxyretinoic acid [extracellular]. MAR09656, no gene assigned. Closed in the default model.
- 3-deoxy-D-glycero-D-galacto-2-nonulosonic acid [cytosol] <-> 3-deoxy-D-glycero-D-galacto-2-nonulosonic acid [extracellular]. MAR09657, no gene assigned.
- eumelanin [cytosol] -> eumelanin [extracellular]. MAR09659, no gene assigned. Closed in the default model.
- dolichol [cytosol] -> dolichol [extracellular]. MAR09720, no gene assigned. Closed in the default model.
- glycogen [cytosol] <-> glycogen [extracellular]. MAR09728, no gene assigned.
- D-glucitol [cytosol] <-> D-glucitol [extracellular]. MAR04312, encoded by ARCN1 or COPE or COPA or COPB1 or COPG2 or COPG1 or COPB2.
- creatine-phosphate [mitochondria] -> creatine-phosphate [cytosol]. MAR08430, no gene assigned. Closed in the default model.
- creatine-phosphate [cytosol] -> creatine-phosphate [extracellular]. Transport of Creatine Phosphate, Extracellular (Assumed Diffusion), no gene assigned. Closed in the default model.
- (S)-3-sulfolactate [mitochondria] -> (S)-3-sulfolactate [cytosol]. MAR08070, no gene assigned.
- (S)-3-sulfolactate [cytosol] -> (S)-3-sulfolactate [extracellular]. MAR08071, no gene assigned.
- SAM [cytosol] -> SAM [mitochondria]. MAR09015, encoded by SLC25A26. PMID 14674884.
- CDP [cytosol] -> CDP [mitochondria]. MAR09019, no gene assigned. Closed in the default model.
- pentanoyl-CoA [cytosol] <-> pentanoyl-CoA [mitochondria]. MAR00166, no gene assigned.
- heptanoyl-CoA [cytosol] -> heptanoyl-CoA [mitochondria]. MAR00172, no gene assigned. Closed in the default model.
- octanoyl-CoA [cytosol] -> octanoyl-CoA [mitochondria]. MAR00175, no gene assigned. Closed in the default model.
- nonanoyl-CoA [cytosol] -> nonanoyl-CoA [mitochondria]. MAR00178, no gene assigned. Closed in the default model.
- decanoyl-CoA [cytosol] <-> decanoyl-CoA [mitochondria]. MAR00182, no gene assigned.
- undecanoyl-CoA [cytosol] -> undecanoyl-CoA [mitochondria]. MAR00185, no gene assigned. Closed in the default model.
- acyl-CoA pool [cytosol] -> acyl-CoA pool [mitochondria]. MAR00578, no gene assigned. PMID 1550861.
- CL pool [cytosol] <-> CL pool [mitochondria]. MAR00587, no gene assigned.
- 5(S)-HPETE [cytosol] <-> 5(S)-HPETE [mitochondria]. MAR00962, no gene assigned.
- 5-oxo-6-trans-LTB4 [cytosol] <-> 5-oxo-6-trans-LTB4 [mitochondria]. MAR01145, no gene assigned.
- 3-oxo-10(R)-hydroxy-octadeca-(6E,8E,12Z)-trienoate [cytosol] <-> 3-oxo-10(R)-hydroxy-octadeca-(6E,8E,12Z)-trienoate [mitochondria]. MAR01173, no gene assigned.
- 5-oxo-(6E)-12-epi-LTB4 [cytosol] <-> 5-oxo-(6E)-12-epi-LTB4 [mitochondria]. MAR01187, no gene assigned.
- 3-oxo-10(S)-hydroxy-octadeca-(6E,8E,12Z)-trienoate [cytosol] <-> 3-oxo-10(S)-hydroxy-octadeca-(6E,8E,12Z)-trienoate [mitochondria]. MAR01215, no gene assigned.
- 20-COOH-10,11-dihydro-LTB4 [cytosol] <-> 20-COOH-10,11-dihydro-LTB4 [mitochondria]. MAR01243, no gene assigned.
- 10,11-dihydro-LTB4-CoA [cytosol] -> 10,11-dihydro-LTB4-CoA [mitochondria]. MAR01267, no gene assigned. Closed in the default model.
- 10,11-dihydro-12-epi-LTB4 [cytosol] <-> 10,11-dihydro-12-epi-LTB4 [mitochondria]. MAR01284, no gene assigned.
- HMG-CoA [cytosol] <-> HMG-CoA [mitochondria]. MAR01572, no gene assigned.
- 5beta-cholestan-3alpha,7alpha,12alpha-triol [cytosol] <-> 5beta-cholestan-3alpha,7alpha,12alpha-triol [mitochondria]. MAR01602, no gene assigned. PMID 12543708.
- cholesterol-STAR [cytosol] -> cholesterol-STAR [mitochondria]. MAR01925, no gene assigned. Closed in the default model.
- isocaproic-aldehyde [mitochondria] -> isocaproic-aldehyde [cytosol]. MAR01930, no gene assigned.
- isocaproic-aldehyde [cytosol] <-> isocaproic-aldehyde [extracellular]. MAR08100, no gene assigned.
- pregnenolone [cytosol] <-> pregnenolone [mitochondria]. MAR01936, no gene assigned.
- 11-deoxycortisol [cytosol] -> 11-deoxycortisol [mitochondria]. MAR01994, no gene assigned. PMID 15583024. Closed in the default model.
- cortisol [cytosol] <-> cortisol [mitochondria]. MAR01997, no gene assigned.
- 11-deoxycorticosterone [cytosol] -> 11-deoxycorticosterone [mitochondria]. MAR02008, no gene assigned. PMID 15583024.
- aldosterone [mitochondria] -> aldosterone [cytosol]. MAR02012, no gene assigned.
- aldosterone [cytosol] <-> aldosterone [extracellular]. MAR02013, no gene assigned.
- estrone-2,3-quinone [cytosol] <-> estrone-2,3-quinone [mitochondria]. MAR02065, no gene assigned.
- estrone-3,4-quinone [cytosol] <-> estrone-3,4-quinone [mitochondria]. MAR02080, no gene assigned.
- 17beta-estradiol-3,4-quinone [cytosol] + H+ [inner mitochondria] -> 17beta-estradiol-3,4-quinone [mitochondria] + H+ [mitochondria]. MAR02094, no gene assigned.
- 17beta-estradiol-2,3-quinone [cytosol] <-> 17beta-estradiol-2,3-quinone [mitochondria]. MAR02105, no gene assigned.
- 2-methyl-3-oxopropanoate [cytosol] -> 2-methyl-3-oxopropanoate [mitochondria]. MAR03762, no gene assigned. Closed in the default model.
- methylmalonate [cytosol] <-> methylmalonate [mitochondria]. MAR03789, no gene assigned.
- L-glutamate 5-semialdehyde [cytosol] -> L-glutamate 5-semialdehyde [mitochondria]. MAR03818, no gene assigned. Closed in the default model.
- H2O2 [cytosol] -> H2O2 [mitochondria]. MAR03946, no gene assigned. Closed in the default model.
- aminoacetone [mitochondria] -> aminoacetone [cytosol]. MAR03954, no gene assigned.
- aminoacetone [extracellular] <-> aminoacetone [cytosol]. Assumed Passive Diffusion into Extracellular Space, no gene assigned.
- thiamin-PP [cytosol] + H+ [inner mitochondria] -> H+ [mitochondria] + thiamin-PP [mitochondria]. MAR04205, no gene assigned. Closed in the default model.
- nicotinamide D-ribonucleotide [cytosol] -> nicotinamide D-ribonucleotide [mitochondria]. MAR04266, no gene assigned. Closed in the default model.
- phenylacetaldehyde [cytosol] + H+ [inner mitochondria] -> H+ [mitochondria] + phenylacetaldehyde [mitochondria]. MAR04684, no gene assigned. Closed in the default model.
- pantetheine [cytosol] -> pantetheine [mitochondria]. MAR04720, no gene assigned. Closed in the default model.
- N-pantothenoylcysteine [cytosol] <-> N-pantothenoylcysteine [mitochondria]. MAR04729, no gene assigned.
- protoporphyrinogen IX [cytosol] -> protoporphyrinogen IX [mitochondria]. MAR04754, encoded by ABCB6.
- protoporphyrin [cytosol] -> protoporphyrin [mitochondria]. MAR04756, encoded by ABCB6. Closed in the default model.
- heme [cytosol] -> heme [mitochondria]. MAR04760, encoded by ABCB6. PMID 17785948. Closed in the default model.
- GDP [cytosol] + GTP [mitochondria] -> GDP [mitochondria] + GTP [cytosol]. MAR04843, encoded by ALDH3A1 or ALDH3B2 or ALDH1A3. PMID 11078702. Closed in the default model.
- dUMP [mitochondria] -> dUMP [cytosol]. MAR04850, no gene assigned. PMID 12657464, 14519855, 16194150. Closed in the default model.
- dUMP [cytosol] <-> dUMP [nucleus]. MAR07859, no gene assigned.
- malonate [cytosol] + Pi [mitochondria] -> malonate [mitochondria] + Pi [cytosol]. MAR04870, encoded by SLC25A10. PMID 14598172, 10585886, 4424886, 4441366, 5099217, 8329439. Closed in the default model.
- malonate [cytosol] + sulfate [mitochondria] -> malonate [mitochondria] + sulfate [cytosol]. MAR04871, encoded by SLC25A10. PMID 14598172, 10585886, 4424886, 4441366, 5099217, 8329439. Closed in the default model.
- malonate [cytosol] + sulfite [mitochondria] -> malonate [mitochondria] + sulfite [cytosol]. MAR04872, encoded by SLC25A10. PMID 14598172, 10585886, 4424886, 4441366, 5099217, 8329439. Closed in the default model.
- NH3 [cytosol] <-> NH3 [mitochondria]. MAR04874, no gene assigned. PMID 3888072.
- H2O [cytosol] -> H2O [mitochondria]. MAR04888, encoded by AQP8. PMID 3888072, 4684694. Closed in the default model.
- O2 [cytosol] <-> O2 [mitochondria]. MAR04898, no gene assigned.
- ATP [cytosol] + Pi [mitochondria] -> ATP [mitochondria] + Pi [cytosol]. MAR04905, no gene assigned. PMID 8132483. Closed in the default model.
- CoA [cytosol] <-> CoA [mitochondria]. MAR04914, encoded by SLC25A16 or SLC25A42. PMID 14598172, 19429682.
- CO2 [cytosol] <-> CO2 [mitochondria]. MAR04922, no gene assigned. PMID 3888072, 911815.

Subsystem: Transport reactions